One subsystem of AGORA2 Streptococcus mutans TCI 70, a genome-scale metabolic model of Streptococcus mutans TCI 70, version 2.01: 6 reactions and 10 genes.

- L-arginine + Glyceraldehyde 3-phosphate <=> proton + L-N2-(2-Carboxyethyl)arginine + hydrogenphosphate in the cytosol. D-Glyceraldehyde 3-phosphate phosphatase, encoded by K59_RS0106645 or K59_RS0106860 or murA [WP_002262937.1] or WP_002262980.1.
- Carbon dioxide + Water <=> proton + Bicarbonate in the cytosol. Carboxylic Acid Dissociation (EC 4.2.1.1), encoded by (I6L88_RS01765 [WP_002268260.1] or K59_RS0106940 or K59_RS0101325) or WP_002262519.1. MetaNetX MNXR2856.
- 2-Hydroxymethylnaphthalene + Nicotinamide adenine dinucleotide <=> 2-Naphthaldehyde + proton + Nicotinamide adenine dinucleotide - reduced in the cytosol. alcohol:NAD+ oxidoreductase, encoded by K59_RS0100605 or K59_RS0108150.
- 1-Hydroxymethylnaphthalene + Nicotinamide adenine dinucleotide <=> 1-Naphthaldehyde + proton + Nicotinamide adenine dinucleotide - reduced in the cytosol. alcohol:NAD+ oxidoreductase, encoded by K59_RS0100605 or K59_RS0108150.
- Primary alcohol + Nicotinamide adenine dinucleotide <=> Aldehyde + proton + Nicotinamide adenine dinucleotide - reduced in the cytosol. primary_alcohol:NAD+ oxidoreductase, encoded by K59_RS0100605 or K59_RS0108150.
- Secondary alcohol + Nicotinamide adenine dinucleotide <=> proton + Ketone + Nicotinamide adenine dinucleotide - reduced in the cytosol. Secondary_alcohol:NAD+ oxidoreductase, encoded by K59_RS0108150 or K59_RS0100605.

Genes: K59_RS0106645, K59_RS0106860, murA, WP_002262980.1, I6L88_RS01765, K59_RS0106940, K59_RS0101325, WP_002262519.1, K59_RS0100605, K59_RS0108150

Subsystem: Miscellaneous